Organism: Bacteroides sp. D20
Category: Metabolite Pathway / Metabolic
Propagated by homology from SMP0002094

## Description
Thioredoxins are a class of proteins that are used in redox reactions, and are found in all living organisms. In humans, they respond to reactive oxygen species, while in plants they are important for growth, photosynthesis, flowering and seed formation. In E. coli, thioredoxins catalyze a number of redox reactions, and are important in stress response, as well as other functions. In this pathway, oxidized thioredoxin is reduced by thioredoxin reductase, in order to form reduced thioredoxin. This reaction also uses NADPH as a cofactor. Reduced thioredoxin then, as part of a redox reaction, acts as the oxidizing agent and converts an oxidized electron acceptor into a reduced electron acceptor. This then produces oxidized thioredoxin, which can be further reduced and reused in other redox reactions.

Pathway: Thioredoxin Pathway (SMP0355955)